Cyanoamino acid metabolism in Vibrio cholerae serotype O1 (strain ATCC 39541 / Ogawa 395 / O395)
Subsystem of Path2Models BMID000000141878, a genome-scale metabolic model of Vibrio cholerae serotype O1 (strain ATCC 39541 / Ogawa 395 / O395). It holds 5 reactions and 12 genes.
The model assigns no subsystems; reactions are grouped by the KEGG pathway of their KEGG reaction, so a group may be only a fragment of its pathway. Arrows are two-way because the pipeline did not curate directions.

- (6R)-5,10-methylenetetrahydrofolate + H2O + glycine <=> L-serine + (6S)-5,6,7,8-tetrahydrofolate in the intracellular. 5,10-Methylenetetrahydrofolate:glycine hydroxymethyltransferase (EC 2.1.2.1), encoded by VC0395_0952 or VC0395_A0465 or VC0395_0949 or MetaCyc_GI4W_560_MONOMER or MetaCyc_GI4W_3812_MONOMER.
- H2O + gamma-Glutamyl-beta-cyanoalanine <=> H(+) + 3-cyano-L-alaninate + L-glutamate in the intracellular. (5-Glutamyl)-peptide:amino-acid 5-glutamyltransferase (EC 2.3.2.2), encoded by VC0395_0492 or VC0395_A2574.
- H2O + gamma-glutamyl-beta-aminopropiononitrile <=> β-aminopropionitrile + L-glutamate in the intracellular. gamma-Glutamyl-beta-aminopropiononitrile amidohydrolase (EC 2.3.2.2), encoded by VC0395_0492 or VC0395_A2574.
- NH4(+) + L-aspartate(1-) <=> L-asparagine zwitterion + H2O in the intracellular. L-Asparagine amidohydrolase (EC 3.5.1.1, 3.5.1.38, 3.5.5.4), encoded by VC0395_A1580 or VC0395_A0512 or MetaCyc_GI4W_2241_MONOMER or MetaCyc_GI4W_1665_MONOMER.
- H(+) + diphosphate(3-) + AMP + L-asparagine zwitterion <=> NH4(+) + ATP + L-aspartate(1-) in the intracellular. L-aspartate:ammonia ligase (AMP-forming) (EC 6.3.1.1, 6.3.5.4), encoded by VC0395_A0512 or VC0395_A1580 or MetaCyc_GI4W_607_MONOMER.